GCA_014931415.1 (dienerlab/2026_strain_course): oleate beta-oxidation
Organism: an organism or community that the file does not name
33 reactions and 2 genes.

1. Butanoate:CoA ligase (AMP-forming) (rxn00873_c0), EC 6.2.1.2, 6.2.1.3
   ATP + CoA + Butyrate => PPi + H+ + AMP + Butyryl-CoA  (cytosol)
   Genes: CP063121_1_1369 or CP063121_1_1817

2. Palmitate:CoA ligase (AMP-forming) (rxn00947_c0), EC 6.2.1.2, 6.2.1.3
   ATP + CoA + Palmitate => PPi + H+ + AMP + Palmitoyl-CoA  (cytosol)
   Genes: CP063121_1_1369 or CP063121_1_1817

3. FACOAL140(ISO) (rxn05247_c0), EC 6.2.1.2, 6.2.1.3
   ATP + CoA + fa1 => PPi + AMP + fa1coa  (cytosol)
   Genes: CP063121_1_1369 or CP063121_1_1817

4. FACOAL150(anteiso) (rxn05248_c0), EC 6.2.1.2, 6.2.1.3
   ATP + CoA + fa4 => PPi + AMP + fa4coa  (cytosol)
   Genes: CP063121_1_1369 or CP063121_1_1817

5. FACOAL150(ISO) (rxn05249_c0), EC 6.2.1.2, 6.2.1.3
   ATP + CoA + fa3 => PPi + AMP + fa3coa  (cytosol)
   Genes: CP063121_1_1369 or CP063121_1_1817

6. FACOAL160(ISO) (rxn05250_c0), EC 6.2.1.2, 6.2.1.3
   ATP + CoA + fa6 => PPi + AMP + fa6coa  (cytosol)
   Genes: CP063121_1_1369 or CP063121_1_1817

7. FACOAL170(anteiso) (rxn05251_c0), EC 6.2.1.2, 6.2.1.3
   ATP + CoA + fa12 => PPi + AMP + fa12coa  (cytosol)
   Genes: CP063121_1_1369 or CP063121_1_1817

8. FACOAL170(ISO) (rxn05252_c0), EC 6.2.1.2, 6.2.1.3
   ATP + CoA + fa11 => PPi + AMP + fa11coa  (cytosol)
   Genes: CP063121_1_1369 or CP063121_1_1817

9. acyl-coenzyme A ligase (rxn05736_c0), EC 6.2.1.2, 6.2.1.3
   ATP + CoA + Myristic acid => PPi + H+ + AMP + Myristoyl-CoA  (cytosol)
   Genes: CP063121_1_1369 or CP063121_1_1817

10. fatty-acid-CoA ligase (decanoate transport via vectoral Co-A coupling) (rxn08448_c0), EC 6.2.1.2, 6.2.1.3
   ATP [cytosol] + CoA [cytosol] + H+ [extracellular space] + Decanoate [extracellular space] => PPi [cytosol] + 2 H+ [cytosol] + AMP [cytosol] + Decanoyl-CoA [cytosol]
   Genes: CP063121_1_1369 or CP063121_1_1817

11. fatty-acid-CoA ligase (dodecanoate transport via vectoral Co-A coupling) (rxn08449_c0), EC 6.2.1.2, 6.2.1.3
   ATP [cytosol] + CoA [cytosol] + H+ [extracellular space] + ddca [extracellular space] => PPi [cytosol] + 2 H+ [cytosol] + AMP [cytosol] + Lauroyl-CoA [cytosol]
   Genes: CP063121_1_1369 or CP063121_1_1817

12. fatty-acid-CoA ligase (tetradecanoate transport via vectoral Co-A coupling) (rxn08450_c0), EC 6.2.1.2, 6.2.1.3
   ATP [cytosol] + CoA [cytosol] + H+ [extracellular space] + Myristic acid [extracellular space] => PPi [cytosol] + 2 H+ [cytosol] + AMP [cytosol] + Myristoyl-CoA [cytosol]
   Genes: CP063121_1_1369 or CP063121_1_1817

13. fatty-acid-CoA ligase (tetradecenoate transport via vectoral Co-A coupling) (rxn08451_c0), EC 6.2.1.2, 6.2.1.3
   ATP [cytosol] + CoA [cytosol] + H+ [extracellular space] + tetradecenoate [extracellular space] => PPi [cytosol] + H+ [cytosol] + AMP [cytosol] + Tetradecenoyl-CoA [cytosol]
   Genes: CP063121_1_1369 or CP063121_1_1817

14. fatty-acid-CoA ligase (hexadecanoate transport via vectoral Co-A coupling) (rxn08452_c0), EC 6.2.1.2, 6.2.1.3
   ATP [cytosol] + CoA [cytosol] + H+ [extracellular space] + Palmitate [extracellular space] => PPi [cytosol] + 2 H+ [cytosol] + AMP [cytosol] + Palmitoyl-CoA [cytosol]
   Genes: CP063121_1_1369 or CP063121_1_1817

15. fatty-acid-CoA ligase (hexadecenoate transport via vectoral Co-A coupling) (rxn08453_c0), EC 6.2.1.2, 6.2.1.3
   ATP [cytosol] + CoA [cytosol] + H+ [extracellular space] + hexadecenoate [extracellular space] => PPi [cytosol] + H+ [cytosol] + AMP [cytosol] + Hexadecenoyl-CoA [cytosol]
   Genes: CP063121_1_1369 or CP063121_1_1817

16. fatty-acid-CoA ligase (octadecanoate transport via vectoral Co-A coupling) (rxn08454_c0), EC 6.2.1.2, 6.2.1.3
   ATP [cytosol] + CoA [cytosol] + H+ [extracellular space] + ocdca [extracellular space] => PPi [cytosol] + 2 H+ [cytosol] + AMP [cytosol] + strcoa [cytosol]
   Genes: CP063121_1_1369 or CP063121_1_1817

17. fatty-acid-CoA ligase (octadecenoate transport via vectoral Co-A coupling) (rxn08455_c0), EC 6.2.1.2, 6.2.1.3
   ATP [cytosol] + CoA [cytosol] + H+ [extracellular space] + octadecenoate [extracellular space] => PPi [cytosol] + H+ [cytosol] + AMP [cytosol] + Octadecenoyl-CoA [cytosol]
   Genes: CP063121_1_1369 or CP063121_1_1817

18. fatty-acid-CoA ligase (hexanoate transport via vectoral Co-A coupling) (rxn08456_c0), EC 6.2.1.2, 6.2.1.3
   ATP [cytosol] + CoA [cytosol] + H+ [extracellular space] + Hexanoate [extracellular space] => PPi [cytosol] + 2 H+ [cytosol] + AMP [cytosol] + Hexanoyl-CoA [cytosol]
   Genes: CP063121_1_1369 or CP063121_1_1817

19. fatty-acid-CoA ligase (octanoate transport via vectoral Co-A coupling) (rxn08457_c0), EC 6.2.1.2, 6.2.1.3
   ATP [cytosol] + CoA [cytosol] + H+ [extracellular space] + octanoate [extracellular space] => PPi [cytosol] + 2 H+ [cytosol] + AMP [cytosol] + Octanoyl-CoA [cytosol]
   Genes: CP063121_1_1369 or CP063121_1_1817

20. octanoyl-CoA ligase (rxn09444_c0), EC 6.2.1.2, 6.2.1.3
   ATP + CoA + octanoate => PPi + H+ + AMP + Octanoyl-CoA  (cytosol)
   Genes: CP063121_1_1369 or CP063121_1_1817

21. fatty-acid--CoA ligase (octadecynoate) (rxn09447_c0), EC 6.2.1.2, 6.2.1.3
   ATP + CoA + octadecynoate => PPi + AMP + Octadecynoyl-CoA  (cytosol)
   Genes: CP063121_1_1369 or CP063121_1_1817

22. acyl-coenzyme A ligase (rxn09449_c0), EC 6.2.1.2, 6.2.1.3
   ATP + CoA + ocdca => PPi + H+ + AMP + strcoa  (cytosol)
   Genes: CP063121_1_1369 or CP063121_1_1817

23. acyl-coenzyme A ligase (rxn09452_c0), EC 6.2.1.2, 6.2.1.3
   ATP + CoA + ddca => PPi + H+ + AMP + Lauroyl-CoA  (cytosol)
   Genes: CP063121_1_1369 or CP063121_1_1817

24. fatty-acid--CoA ligase (decanoate), peroxisomal (rxn09453_c0), EC 6.2.1.2, 6.2.1.3
   ATP + CoA + Decanoate => PPi + H+ + AMP + Decanoyl-CoA  (cytosol)
   Genes: CP063121_1_1369 or CP063121_1_1817

25. fatty-acid--CoA ligase (Iso-C16:1) (rxn10019_c0), EC 6.2.1.2, 6.2.1.3
   ATP + CoA + Fatty acid (Iso-C16:1) <=> PPi + H+ + AMP + Iso-C16:1 CoA  (cytosol)
   Genes: CP063121_1_1369 or CP063121_1_1817

26. fatty-acid--CoA ligase (anteiso-C17:1) (rxn10020_c0), EC 6.2.1.2, 6.2.1.3
   ATP + CoA + Fatty acid (Anteiso-C17:1) <=> PPi + H+ + AMP + Anteiso-C17:1 CoA  (cytosol)
   Genes: CP063121_1_1369 or CP063121_1_1817

27. fatty-acid--CoA ligase (Iso-C17:1) (rxn10021_c0), EC 6.2.1.2, 6.2.1.3
   ATP + CoA + Fatty acid (Iso-C17:1) <=> PPi + H+ + AMP + Iso-C17:1 CoA  (cytosol)
   Genes: CP063121_1_1369 or CP063121_1_1817

28. fatty-acid--CoA ligase (Iso-C14:0) (rxn10404_c0), EC 6.2.1.2, 6.2.1.3
   ATP + CoA + fa1 => PPi + AMP + Iso-C14:0 CoA  (cytosol)
   Genes: CP063121_1_1369 or CP063121_1_1817

29. fatty-acid--CoA ligase (anteiso-C15:0) (rxn10405_c0), EC 6.2.1.2, 6.2.1.3
   ATP + CoA + fa4 => PPi + AMP + Anteiso-C15:0 CoA  (cytosol)
   Genes: CP063121_1_1369 or CP063121_1_1817

30. fatty-acid--CoA ligase (Iso-C15:0) (rxn10406_c0), EC 6.2.1.2, 6.2.1.3
   ATP + CoA + fa3 => PPi + AMP + Iso-C15:0 CoA  (cytosol)
   Genes: CP063121_1_1369 or CP063121_1_1817

31. fatty-acid--CoA ligase (Iso-C16:0) (rxn10407_c0), EC 6.2.1.2, 6.2.1.3
   ATP + CoA + fa6 => PPi + AMP + Iso-C16:0 CoA  (cytosol)
   Genes: CP063121_1_1369 or CP063121_1_1817

32. fatty-acid--CoA ligase (Iso-C17:0) (rxn10409_c0), EC 6.2.1.2, 6.2.1.3
   ATP + CoA + fa11 => PPi + AMP + Iso-C17:0 CoA  (cytosol)
   Genes: CP063121_1_1369 or CP063121_1_1817

33. acyl coa transferase (c18:1(c9)) (rxn12282_c0), EC 6.2.1.2, 6.2.1.3
   ATP + CoA + Oleate => PPi + H+ + AMP + cis-octadec-9-enoyl-coa  (cytosol)
   Genes: CP063121_1_1369 or CP063121_1_1817

Genes: CP063121_1_1369, CP063121_1_1817